One subsystem of Stanieria-Cyanosphaera (paromita98/RECONSTRUCTION-OF-GENOME-SCALE-METABOLIC-MODEL), a genome-scale metabolic model of Stanieria cyanosphaera: 5 reactions and 1 gene.

1. cis-3,4-leucopelargonidin:NADP+ 4-oxidoreductase, EC 1.1.1.219
   NADP + cis-3,4-Leucopelargonidin <=> H+ + NADPH + Aromadendrin  (cytosol)
   Genes: NC_019748_1_3128387_3129316
   KEGG R03123; MetaNetX MNXR107963

2. leucocyanidin:NADP+ 4-oxidoreductase, EC 1.1.1.219
   NADP + Resivit <=> H+ + NADPH + Taxifolin  (cytosol)
   Genes: NC_019748_1_3128387_3129316
   KEGG R03636; MetaNetX MNXR108315

3. leucodelphinidin:NADP+ 4-oxidoreductase, EC 1.1.1.219
   NADP + Leucodelphinidin <=> H+ + NADPH + Ampelopsin  (cytosol)
   Genes: NC_019748_1_3128387_3129316
   MetaNetX MNXR109286

4. 5-deoxyleucopelargonidin:NADP+ 4-oxidoreductase, EC 1.1.1.219
   NADP + 5-Deoxyleucopelargonidin <=> H+ + NADPH + Garbanzol  (cytosol)
   Genes: NC_019748_1_3128387_3129316
   KEGG R07998; MetaNetX MNXR111581

5. 5-deoxyleucocyanidin:NADP+ 4-oxidoreductase, EC 1.1.1.219
   NADP + Fisetinin-3,4-diol <=> H+ + NADPH + Fustin  (cytosol)
   Genes: NC_019748_1_3128387_3129316
   KEGG R07999; MetaNetX MNXR111582

Subsystem: leucodelphinidin biosynthesis